One subsystem of blankName (saracardoso/Metabolic_Models), a genome-scale metabolic model of Homo sapiens: 53 reactions and 68 genes.

1. MAR05407, EC 4.2.1.1
   CO2 + H2O -> carbonate  (extracellular)
   Genes: CA12 or CA2 or CA9 or CA14 or CA6 or CA1 or NAE1 or CA3 or CA4 or CA7 or CA5B or CA5A or CA8 or CA13
   Evidence: PMID 10938543, 11493685, 12713833, 12747791, 14640555, 17259996, 17504134, 17826101, 7011879, 7672338 Closed in the default model.

2. MAR05409
   carbonate -> H+ + HCO3-  (extracellular) Closed in the default model.

3. MAR03955, EC 4.2.1.1
   CO2 + H2O -> H+ + HCO3-  (cytosol)
   Genes: CA12 or CA2 or CA9 or CA14 or CA6 or CA1 or NAE1 or CA3 or CA4 or CA7 or CA5B or CA5A or CA8 or CA13

4. MAR08749
   H+ + HCO3- -> carbonate  (cytosol) Closed in the default model.

5. MAR03984, EC 1.11.1.6
   2 H2O2 -> 2 H2O + O2  (peroxisome)
   Genes: CAT or ABTB2
   Evidence: PMID 12054464, 1657986

6. MAR04201, EC 1.11.1.6, 1.11.1.7
   H2O2 + methanol -> formaldehyde + 2 H2O  (cytosol)
   Genes: PRDX6 or EPX or CAT or PXDN or PXDNL or LPO
   Evidence: PMID 12054464 Closed in the default model.

7. MAR04202, EC 1.1.1.244
   methanol + NAD+ -> formaldehyde + H+ + NADH  (cytosol)
   Genes: ADHFE1 or ADH6 or PTGR3 or ADH1A or ADH7 or ADH1B or ADH5 or ADH4 or ADH1C Closed in the default model.

8. MAR05127
   NH4+ -> H+ + NH3  (cytosol) Closed in the default model.

9. MAR05128
   NH4+ -> H+ + NH3  (extracellular) Closed in the default model.

10. MAR05363, EC 3.6.1.25
   H2O + triphosphate -> H+ + Pi + PPi  (cytosol)
   Evidence: PMID 11278456

11. MAR05406, EC 4.2.1.1
   CO2 + H2O -> carbonate  (cytosol)
   Genes: CA12 or CA2 or CA9 or CA14 or CA6 or CA1 or NAE1 or CA3 or CA4 or CA7 or CA5B or CA5A or CA8 or CA13
   Evidence: PMID 10938543, 11493685, 12713833, 12747791, 14640555, 17259996, 17504134, 17826101, 7011879, 7672338 Closed in the default model.

12. MAR07794
   H2O + PPi -> H+ + 2 Pi  (nucleus)
   Genes: LHPP or PPA2 or PRUNE1 or PPA1 Closed in the default model.

13. MAR08617
   H2O + triphosphate -> H+ + Pi + PPi  (mitochondria)

14. MAR08750
   H+ + HCO3- -> carbonate  (mitochondria) Closed in the default model.

15. MAR08751, EC 4.2.1.1
   CO2 + H2O -> carbonate  (mitochondria)
   Genes: CA5B or CA5A Closed in the default model.

16. MAR08752, EC 1.11.1.7, 1.11.1.8, 1.11.2.2
   H2O2 + methanol -> formaldehyde + 2 H2O  (lysosome)
   Genes: MPO or TPO or PRDX6 or EPX or LPO Closed in the default model.

17. Thioredoxin (Ubiquinone 10) Reductase (NADPH), EC 1.8.1.9
   H+ + NADPH + ubiquinone -> NADP+ + ubiquinol  (cytosol)
   Genes: TXNRD1
   Evidence: PMID 12435734, 8577704, 8999974 Closed in the default model.

18. Thioredoxin (Ubiquinone 10) Reductase (NADH), EC 1.8.1.9
   H+ + NADH + ubiquinone -> NAD+ + ubiquinol  (cytosol)
   Genes: TXNRD1
   Evidence: PMID 12435734, 8577704, 8999974 Closed in the default model.

19. Steroyl Coenzyme A, Hydrogen-Donor:Oxygen Oxidoreductase Polyunsaturated Fatty Acid Biosynthesis, EC 1.14.19.1
   2 ferrocytochrome B5 + 2 H+ + O2 + palmitoyl-CoA -> 2 ferricytochrome B5 + 2 H2O + palmitoleoyl-CoA  (cytosol)
   Genes: SCD or SCD5
   Evidence: PMID 15907797, 17530838, 18286258

20. Steroyl Coenzyme A, Hydrogen-Donor:Oxygen Oxidoreductase Polyunsaturated Fatty Acid Biosynthesis, EC 1.14.19.1
   2 ferrocytochrome B5 + 2 H+ + O2 + stearoyl-CoA -> 2 ferricytochrome B5 + 2 H2O + oleoyl-CoA  (cytosol)
   Genes: SCD or SCD5
   Evidence: PMID 15907797, 17530838, 18286258

21. 2-Amino-4-Hydroxy-6- (Erythro-1, 2, 3-Trihydroxypropyl) Dihydropteridine Triphosphate Phosphohydrolase (Alkaline Optimum), EC 3.1.3.1
   3 H2O + 6-[(1S,2R)-1,2-dihydroxy-3-triphosphooxypropyl]-7,8-dihydropterin -> dihydroneopterin + 2 H+ + 3 Pi  (extracellular)
   Genes: ALPL
   Evidence: PMID 1730777 Closed in the default model.

22. 3, 4-Dihydroxymandelaldehyde:NAD+ Oxidoreductase Tyrosine Metabolism, EC 1.2.1.5
   H2O + NAD+ + 3,4-dihydroxymandelaldehyde -> 2 H+ + NADH + 3,4-dihydroxymandelate  (mitochondria)
   Genes: ALDH3B1 or ALDH3A1 or ALDH3B2 or ALDH1A3
   Evidence: PMID 10424772, 11958479, 3466164 Closed in the default model.

23. 3, 4-Dihydroxymandelaldehyde:NADP+ Oxidoreductase Tyrosine Metabolism, EC 1.2.1.5
   H2O + NADP+ + 3,4-dihydroxymandelaldehyde -> 2 H+ + NADPH + 3,4-dihydroxymandelate  (mitochondria)
   Genes: ALDH3B1 or ALDH3A1 or ALDH3B2 or ALDH1A3
   Evidence: PMID 11790142, 12604221 Closed in the default model.

24. 3-Methoxy-4-Hydroxyphenylacetaldehyde:NAD+ Oxidoreductase Tyrosine Metabolism, EC 1.2.1.5
   H2O + NAD+ + 3-methoxy-4-hydroxyphenylacetaldehyde -> 2 H+ + NADH + homovanillate  (mitochondria)
   Genes: ALDH3B1 or ALDH3A1 or ALDH3B2 or ALDH1A3
   Evidence: PMID 17379813, 18621017 Closed in the default model.

25. 3-Methoxy-4-Hydroxyphenylacetaldehyde:NADP+ Oxidoreductase Tyrosine Metabolism, EC 1.2.1.5
   H2O + NADP+ + 3-methoxy-4-hydroxyphenylacetaldehyde -> 2 H+ + NADPH + homovanillate  (mitochondria)
   Genes: ALDH3B1 or ALDH3A1 or ALDH3B2 or ALDH1A3
   Evidence: PMID 1898068 Closed in the default model.

26. 3-Methoxy-4-Hydroxyphenylglycolaldehyde:NAD+ Oxidoreductase Tyrosine Metabolism, EC 1.2.1.5
   H2O + NAD+ + 3-methoxy-4-hydroxyphenylglycolaldehyde -> 2 H+ + NADH + vanillylmandelate  (mitochondria)
   Genes: ALDH3B1 or ALDH3A1 or ALDH3B2 or ALDH1A3
   Evidence: PMID 17379813, 18621017 Closed in the default model.

27. 3-Methoxy-4-Hydroxyphenylglycolaldehyde:NADP+ Oxidoreductase Tyrosine Metabolism, EC 1.2.1.5
   H2O + NADP+ + 3-methoxy-4-hydroxyphenylglycolaldehyde -> 2 H+ + NADPH + vanillylmandelate  (mitochondria)
   Genes: ALDH3B1 or ALDH3A1 or ALDH3B2 or ALDH1A3
   Evidence: PMID 17379813, 18621017 Closed in the default model.

28. Uroporphyrinogen I Carboxy-Lyase, EC 4.1.1.37
   4 H+ + uroporphyrinogen I <-> 4 CO2 + coproporphyrinogen I  (extracellular)
   Genes: UROD
   Evidence: PMID 17360334

29. Sterol O-Acyltransferase, EC 2.3.1.26
   cholesterol + (2E)-hexadecenoyl-CoA -> cholesterol-ester-palmn + CoA  (endoplasmic reticulum)
   Genes: SOAT1 or SOAT2
   Evidence: PMID 2760547, 7822296, 9242919

30. Glycerol-3-Phosphate 1-O-Acyltransferase, EC 2.3.1.15
   sn-glycerol-3-phosphate + (2E)-hexadecenoyl-CoA -> 1-acylglycerol-3P-palmn + CoA  (cytosol)
   Genes: GPAT3 or GPAT4
   Evidence: PMID 12573444, 17170135, 17389595 Closed in the default model.

31. D-Galactosyl-N-Acetyl-D-Galactosaminyl- (N-Acetylneuraminyl)-D- Galactosyl-D-Glucosylceramide Galactohydrolase, EC 3.2.1.23
   H2O + GM1 -> galactose + GM2  (extracellular)
   Genes: GLB1
   Evidence: PMID 12133002, 4475632, 5810070

32. Acyl-CoA Oxidase, EC 1.3.3.6
   butyryl-CoA + ubiquinone -> crotonyl-CoA + ubiquinol  (mitochondria)
   Genes: ACOX3 or ACOX1
   Evidence: PMID 17603022, 1774065, 3597357, 6240978, 7876265 Closed in the default model.

33. Long-Chain-Acyl Coenzyme A Dehydrogenase, EC 2.3.1.86
   gamma-linolenoyl-CoA + 4 H+ + 2 malonyl-CoA + 2 NADPH + 2 O2 -> 4 CO2 + 2 CoA + dihomo-gamma-linolenoyl-CoA + 2 H2O + 2 NADP+  (endoplasmic reticulum) Closed in the default model.

34. Dihydrolipoyl Dehydrogenase, EC 1.8.1.4
   H+ + H2O2 + thiocyanate <-> H2O + hypothiocyanite  (extracellular)
   Genes: LPO
   Evidence: PMID 11013238, 9665099

35. RE0936E
   H2O + beta-casomorphin -> isoleucine + beta-casomorphin (1-6)  (extracellular)
   Genes: ACE2
   Evidence: PMID 10969042, 11815627 Closed in the default model.

36. RE0937E, EC 3.1.6.2
   H2O + neocasomorphin -> isoleucine + neocasomorphin (1-5)  (extracellular)
   Genes: ACE2
   Evidence: PMID 10969042, 11815627 Closed in the default model.

37. RE0938E
   H2O + apelin-13 -> phenylalanine + apelin-(1-12)  (extracellular)
   Genes: ACE2
   Evidence: PMID 10969042, 11384769, 11815627 Closed in the default model.

38. Peroxidase, EC 1.11.1.7
   3 H2O2 + 2 Cyanosulfurous Acid Anion -> 6 H+ + 2 H2O + 2 sulfite + 2 Cyanate  (extracellular)
   Genes: LPO
   Evidence: PMID 11013238

39. 2',3'-Cyclic-Nucleotide 3'-Phosphodiesterase, EC 3.1.4.37
   H2O + 2,3-cyclic-UMP -> H+ + 3-UMP  (extracellular)
   Genes: CNP
   Evidence: PMID 12225906 Closed in the default model.

40. Chymase, EC 3.4.21.39
   2 H2O + kinetensin -> leucine + phenylalanine + kinetensin 1-7  (extracellular)
   Genes: CMA1
   Evidence: PMID 1800960 Closed in the default model.

41. Carboxypeptidase A, EC 3.4.17.1
   H2O + kinetensin -> leucine + kinetensin 1-8  (extracellular)
   Genes: CPA1 or CPA2 or CPA5 or CPA6
   Evidence: PMID 1800960 Closed in the default model.

42. Carboxypeptidase A, EC 3.4.17.1
   H2O + neuromedin N -> leucine + neuromedin N(1-4)  (extracellular)
   Genes: CPA1 or CPA2 or CPA5 or CPA6
   Evidence: PMID 1309362 Closed in the default model.

43. Peptidyl-Dipeptidase A, EC 3.4.15.1
   H2O + N-acetyl-seryl-aspartyl-lysyl-proline -> N-acetyl-seryl-aspartate + lysyl-proline  (extracellular)
   Genes: ACE2 or ACE
   Evidence: PMID 11244003 Closed in the default model.

44. Peroxidase, EC 1.11.1.7
   chloride + H+ + H2O2 -> H2O + hypochlorite  (extracellular)
   Genes: LPO
   Evidence: PMID 10753880 Closed in the default model.

45. Peroxidase, EC 1.11.1.7
   H+ + nitrite + hypochlorite <-> H2O + nitryl-chloride  (extracellular)
   Genes: LPO
   Evidence: PMID 9450756

46. Beta-Glucuronidase, EC 3.2.1.31
   H2O + gamma-CEHC-glucuronide <-> H+ + glucuronate + gamma-carboxyethyl-hydroxychroman  (extracellular)
   Genes: KL
   Evidence: PMID 10191290

47. Beta-Glucuronidase, EC 3.2.1.31
   H2O + alpha-CEHC-glucuronide -> H+ + glucuronate + 3-carboxy-alpha-chromanol  (extracellular)
   Genes: KL
   Evidence: PMID 10191290, 10690708, 11087858, 11818531 Closed in the default model.

48. P-Cresol Sulfate Formation from P-Cresol
   PAPS + P-Cresol -> PAP + P-Cresol Sulfate  (cytosol)
   Genes: SULT1A1
   Evidence: PMID 19667173, 22306194 Closed in the default model.

49. Oxaloacetate Decarboxylase
   H+ + OAA -> CO2 + pyruvate  (cytosol) Closed in the default model.

50. Transport of De-Fuc Form of Pa6, Lysosomal
   de-Fuc form of PA6 (wo peptide linkage) [cytosol] -> de-Fuc form of PA6 (wo peptide linkage) [lysosome] Closed in the default model.

51. 2-Deoxyuridine 5-Diphosphate:Oxidized-Thioredoxin 2-Oxidoreductase, EC 1.17.4.1
   dADP + H2O + oxidized thioredoxin -> ADP + thioredoxin  (mitochondria)
   Genes: (RRM2B and TXN2 and RRM1 and RRM2) or (RRM2B and TXN and RRM1 and RRM2)
   Evidence: PMID 5553404, 5671058

52. NADPH:Oxidized-Thioredoxin Oxidoreductase, EC 1.8.1.9
   NADP+ + thioredoxin -> H+ + NADPH + oxidized thioredoxin  (mitochondria)
   Genes: TXNRD2 or TXNRD1
   Evidence: PMID 5553404, 5671058

53. 2-Deoxyuridine 5-Diphosphate:Oxidized-Thioredoxin 2-Oxidoreductase, EC 1.17.4.1
   dGDP + H2O + oxidized thioredoxin -> GDP + thioredoxin  (mitochondria)
   Genes: (RRM2B and TXN2 and RRM1 and RRM2) or (RRM2B and TXN and RRM1 and RRM2)
   Evidence: PMID 5553404, 5671058

Subsystem: Miscellaneous